lane122s000600_bin.5.s (franciscozorrilla/soil_auxo): Glycerophospholipid metabolism
Organism: an organism or community that the file does not name
65 reactions and 5 genes.
The model file names no subsystems; reactions are grouped by the subsystem or pathway that their identifiers have in BiGG, VMH, KEGG or MetaCyc, so a group may be only a fragment of its pathway.

reaction | equation | compartment | EC | gene rule | PMID
2AGPEAT141: 2-acyl-glycerophospho-ethanolamine acyltransferase (n-C14:1) | 2-Acyl-sn-glycero-3-phosphoethanolamine (n-C14:1) + ATP + Tetradecenoate (n-C14:1) => AMP + Phosphatidylethanolamine (ditetradec-7-enoyl, n-C14:1) + Diphosphate | cytosol | - | - | -
2AGPGAT120: 2-acyl-glycerophospho-glycerol acyltransferase (n-C12:0) | 2-Acyl-sn-glycero-3-phosphoglycerol (n-C12:0) + ATP + Dodecanoate (n-C12:0) => AMP + Phosphatidylglycerol (didodecanoyl, n-C12:0) + Diphosphate | cytosol | - | - | -
2AGPGAT140: 2-acyl-glycerophospho-glycerol acyltransferase (n-C14:0) | 2-Acyl-sn-glycero-3-phosphoglycerol (n-C14:0) + ATP + Tetradecanoate (n-C14:0) => AMP + Phosphatidylglycerol (ditetradecanoyl, n-C14:0) + Diphosphate | cytosol | - | - | -
2AGPGAT160: 2-acyl-glycerophospho-glycerol acyltransferase (n-C16:0) | 2-Acyl-sn-glycero-3-phosphoglycerol (n-C16:0) + ATP + Hexadecanoate (n-C16:0) => AMP + Phosphatidylglycerol (dihexadecanoyl, n-C16:0) + Diphosphate | cytosol | - | - | -
2AGPGAT161: 2-acyl-glycerophospho-glycerol acyltransferase (n-C16:1) | 2-Acyl-sn-glycero-3-phosphoglycerol (n-C16:1) + ATP + Hexadecenoate (n-C16:1) => AMP + Phosphatidylglycerol (dihexadec-9-enoyl, n-C16:1) + Diphosphate | cytosol | - | - | -
2AGPGAT180: 2-acyl-glycerophospho-glycerol acyltransferase (n-C18:0) | 2-Acyl-sn-glycero-3-phosphoglycerol (n-C18:0) + ATP + Octadecanoate (n-C18:0) => AMP + Phosphatidylglycerol (dioctadecanoyl, n-C18:0) + Diphosphate | cytosol | - | - | -
2AGPGAT181: 2-acyl-glycerophospho-glycerol acyltransferase (n-C18:1) | 2-Acyl-sn-glycero-3-phosphoglycerol (n-C18:1) + ATP + Octadecenoate (n-C18:1) => AMP + Phosphatidylglycerol (dioctadec-11-enoyl, n-C18:1) + Diphosphate | cytosol | - | - | -
DAGK140: Diacylglycerol kinase (n-C14:0) | 1,2-Diacyl-sn-glycerol (ditetradecanoyl, n-C14:0) + ATP => ADP + H+ + 1,2-ditetradecanoyl-sn-glycerol 3-phosphate | cytosol | - | - | -
DASYN140: CDP-diacylglycerol synthetase (n-C14:0) | CTP + H+ + 1,2-ditetradecanoyl-sn-glycerol 3-phosphate => CDP-1,2-ditetradecanoylglycerol + Diphosphate | cytosol | 2.7.7.41 | NODE_217_length_2576_cov_2_020008_4 | -
PGSA140: Phosphatidylglycerol synthase (n-C14:0) | CDP-1,2-ditetradecanoylglycerol + Glycerol 3-phosphate => CMP + H+ + Phosphatidylglycerophosphate (ditetradecanoyl, n-C14:0) | cytosol | - | - | -
DAGK160: Diacylglycerol kinase (n-C16:0) | 1,2-Diacyl-sn-glycerol (dihexadecanoyl, n-C16:0) + ATP => ADP + H+ + 1,2-dihexadecanoyl-sn-glycerol 3-phosphate | cytosol | 2.7.1.107 | - | -
DASYN160: CDP-diacylglycerol synthetase (n-C16:0) | CTP + H+ + 1,2-dihexadecanoyl-sn-glycerol 3-phosphate => CDP-1,2-dihexadecanoylglycerol + Diphosphate | cytosol | 2.7.7.41 | NODE_217_length_2576_cov_2_020008_4 | -
PGSA160: Phosphatidylglycerol synthase (n-C16:0) | CDP-1,2-dihexadecanoylglycerol + Glycerol 3-phosphate => CMP + H+ + Phosphatidylglycerophosphate (dihexadecanoyl, n-C16:0) | cytosol | 2.7.8.5 | - | -
DAGK180: Diacylglycerol kinase (n-C18:0) | 1,2-Diacyl-sn-glycerol (dioctadecanoyl, n-C18:0) + ATP => ADP + H+ + 1,2-dioctadecanoyl-sn-glycerol 3-phosphate | cytosol | - | - | -
DASYN180: CDP-diacylglycerol synthetase (n-C18:0) | CTP + H+ + 1,2-dioctadecanoyl-sn-glycerol 3-phosphate => CDP-1,2-dioctadecanoylglycerol + Diphosphate | cytosol | 2.7.7.41 | NODE_217_length_2576_cov_2_020008_4 | -
PGSA180: Phosphatidylglycerol synthase (n-C18:0) | CDP-1,2-dioctadecanoylglycerol + Glycerol 3-phosphate => CMP + H+ + Phosphatidylglycerophosphate (dioctadecanoyl, n-C18:0) | cytosol | 2.7.8.5 | - | -
G3PD1ir: Glycerol 3 phosphate dehydrogenase  NAD | Dihydroxyacetone phosphate + H+ + NADH <=> Glycerol 3-phosphate + NAD+ | cytosol | 1.1.1.8, 1.1.1.94 | NODE_976_length_1464_cov_1_974766_1 | -
G3PAT120: Glycerol-3-phosphate acyltransferase (C12:0) | Dodecanoyl-ACP (n-C12:0ACP) + Glycerol 3-phosphate => 1-dodecanoyl-sn-glycerol 3-phosphate + Acyl carrier protein | cytosol | 2.3.1.15 | NODE_404_length_2136_cov_1_949976_1 or (NODE_404_length_2136_cov_1_949976_1 and NODE_507_length_1987_cov_0_984817_2) | -
AGPAT120: 1-tetradecanoyl-sn-glycerol 3-phosphate O-acyltransferase (n-C12:0) | 1-dodecanoyl-sn-glycerol 3-phosphate + Dodecanoyl-ACP (n-C12:0ACP) => Acyl carrier protein + 1,2-didodecanoyl-sn-glycerol 3-phosphate | cytosol | 2.3.1.51 | - | -
DASYN120: CDP-diacylglycerol synthetase (n-C12:0) | CTP + H+ + 1,2-didodecanoyl-sn-glycerol 3-phosphate => CDP-1,2-didodecanoylglycerol + Diphosphate | cytosol | 2.7.7.41 | NODE_217_length_2576_cov_2_020008_4 | -
PGSA120: Phosphatidylglycerol synthase (n-C12:0) | CDP-1,2-didodecanoylglycerol + Glycerol 3-phosphate => CMP + H+ + Phosphatidylglycerophosphate (didodecanoyl, n-C12:0) | cytosol | 2.7.8.5 | - | -
PSSA120: Phosphatidylserine syntase (n-C12:0) | CDP-1,2-didodecanoylglycerol + L-Serine => CMP + H+ + Phosphatidylserine (didodecanoyl, n-C12:0) | cytosol | 2.7.8.8 | - | -
PSD120: Phosphatidylserine decarboxylase (n-C12:0) | H+ + Phosphatidylserine (didodecanoyl, n-C12:0) => CO2 + Phosphatidylethanolamine (didodecanoyl, n-C12:0) | cytosol | 4.1.1.65 | NODE_764_length_1690_cov_2_262864_2 | -
G3PAT141: Glycerol-3-phosphate acyltransferase (C14:1) | Glycerol 3-phosphate + Cis-tetradec-7-enoyl-[acyl-carrier protein] (n-C14:1) => 1-tetradec-7-enoyl-sn-glycerol 3-phosphate + Acyl carrier protein | cytosol | 2.3.1.15 | NODE_404_length_2136_cov_1_949976_1 or (NODE_404_length_2136_cov_1_949976_1 and NODE_507_length_1987_cov_0_984817_2) | -
AGPAT141: 1-tetradec-7-enoyl-sn-glycerol 3-phosphate O-acyltransferase (n-C14:1) | 1-tetradec-7-enoyl-sn-glycerol 3-phosphate + Cis-tetradec-7-enoyl-[acyl-carrier protein] (n-C14:1) => Acyl carrier protein + 1,2-ditetradec-7-enoyl-sn-glycerol 3-phosphate | cytosol | 2.3.1.51 | - | -
G3PAT161: Glycerol-3-phosphate acyltransferase (C16:1) | Glycerol 3-phosphate + Cis-hexadec-9-enoyl-[acyl-carrier protein] (n-C16:1) => 1-hexadec-9-enoyl-sn-glycerol 3-phosphate + Acyl carrier protein | cytosol | 2.3.1.15 | NODE_404_length_2136_cov_1_949976_1 or (NODE_404_length_2136_cov_1_949976_1 and NODE_507_length_1987_cov_0_984817_2) | -
AGPAT161: 1-hexadec-7-enoyl-sn-glycerol 3-phosphate O-acyltransferase (n-C16:1) | 1-hexadec-9-enoyl-sn-glycerol 3-phosphate + Cis-hexadec-9-enoyl-[acyl-carrier protein] (n-C16:1) => Acyl carrier protein + 1,2-dihexadec-9-enoyl-sn-glycerol 3-phosphate | cytosol | 2.3.1.51 | - | -
DASYN161: CDP-diacylglycerol synthetase (n-C16:1) | CTP + H+ + 1,2-dihexadec-9-enoyl-sn-glycerol 3-phosphate => CDP-1,2-dihexadec-9-enoylglycerol + Diphosphate | cytosol | 2.7.7.41 | NODE_217_length_2576_cov_2_020008_4 | -
PGSA161: Phosphatidylglycerol synthase (n-C16:1) | CDP-1,2-dihexadec-9-enoylglycerol + Glycerol 3-phosphate => CMP + H+ + Phosphatidylglycerophosphate (dihexadec-9-enoyl, n-C16:1) | cytosol | 2.7.8.5 | - | -
PGPP120pp: Phosphatidylglycerol phosphate phosphatase (periplasm, n-C14:0) | H2O + Phosphatidylglycerophosphate (didodecanoyl, n-C12:0) => Phosphatidylglycerol (didodecanoyl, n-C12:0) + Phosphate | periplasm | 3.1.3.27 | - | -
CLPNS120pp: Cardiolipin synthase (periplasmic, n-C12:0) | 2 Phosphatidylglycerol (didodecanoyl, n-C12:0) <=> Cardiolipin (tetradodecanoyl, n-C12:0) + Glycerol | periplasm | - | - | -
CLPNH120pp: Cardiolipin hydrolase (periplasm, n-C12:0) | Cardiolipin (tetradodecanoyl, n-C12:0) + H2O => H+ + 1,2-didodecanoyl-sn-glycerol 3-phosphate + Phosphatidylglycerol (didodecanoyl, n-C12:0) | periplasm | - | - | -
PLIPA2A120pp: Phospholipase A2 (phosphatidate, n-C12:0) (periplasm) | H2O + 1,2-didodecanoyl-sn-glycerol 3-phosphate => 1-dodecanoyl-sn-glycerol 3-phosphate + Dodecanoate (n-C12:0) + H+ | periplasm | 3.1.1.4 | - | -
LPLIPAL1A120pp: Lysophospholipase L1 (2-acylglycerophosphotidate, n-C12:0) (periplasm) | 1-dodecanoyl-sn-glycerol 3-phosphate + H2O => Dodecanoate (n-C12:0) + Glycerol 3-phosphate + H+ | periplasm | 3.1.1.5 | - | -
PLIPA1G120pp: Phospholipase A1 (phosphatidylglycerol, n-C12:0) (periplasm) | H2O + Phosphatidylglycerol (didodecanoyl, n-C12:0) => 2-Acyl-sn-glycero-3-phosphoglycerol (n-C12:0) + Dodecanoate (n-C12:0) + H+ | periplasm | - | - | -
CLPNS140pp: Cardiolipin synthase (periplasmic, n-C14:0) | 2 Phosphatidylglycerol (ditetradecanoyl, n-C14:0) <=> Cardiolipin (tetratetradecanoyl, n-C14:0) + Glycerol | periplasm | - | - | -
CLPNH140pp: Cardiolipin hydrolase (periplasm, n-C14:0) | Cardiolipin (tetratetradecanoyl, n-C14:0) + H2O => H+ + 1,2-ditetradecanoyl-sn-glycerol 3-phosphate + Phosphatidylglycerol (ditetradecanoyl, n-C14:0) | periplasm | - | - | -
PAPA140pp: Phosphatidate phosphatase (periplasmic, n-C14:0) | H2O + 1,2-ditetradecanoyl-sn-glycerol 3-phosphate => 1,2-Diacyl-sn-glycerol (ditetradecanoyl, n-C14:0) + Phosphate | periplasm | - | - | -
PLIPA1G140pp: Phospholipase A1 (phosphatidylglycerol, n-C14:0) (periplasm) | H2O + Phosphatidylglycerol (ditetradecanoyl, n-C14:0) => 2-Acyl-sn-glycero-3-phosphoglycerol (n-C14:0) + H+ + Tetradecanoate (n-C14:0) | periplasm | - | - | -
CLPNS160pp: Cardiolipin synthase (periplasmic, n-C16:0) | 2 Phosphatidylglycerol (dihexadecanoyl, n-C16:0) <=> Cardiolipin (tetrahexadecanoyl, n-C16:0) + Glycerol | periplasm | - | - | -
CLPNH160pp: Cardiolipin hydrolase (periplasm, n-C16:0) | Cardiolipin (tetrahexadecanoyl, n-C16:0) + H2O => H+ + 1,2-dihexadecanoyl-sn-glycerol 3-phosphate + Phosphatidylglycerol (dihexadecanoyl, n-C16:0) | periplasm | - | - | -
PAPA160pp: Phosphatidate phosphatase (periplasmic, n-C16:0) | H2O + 1,2-dihexadecanoyl-sn-glycerol 3-phosphate => 1,2-Diacyl-sn-glycerol (dihexadecanoyl, n-C16:0) + Phosphate | periplasm | 3.1.3.4 | - | -
PLIPA1G160pp: Phospholipase A1 (phosphatidylglycerol, n-C16:0) (periplasm) | H2O + Phosphatidylglycerol (dihexadecanoyl, n-C16:0) => 2-Acyl-sn-glycero-3-phosphoglycerol (n-C16:0) + H+ + Hexadecanoate (n-C16:0) | periplasm | - | - | -
CLPNS161pp: Cardiolipin synthase (periplasmic, n-C16:1) | 2 Phosphatidylglycerol (dihexadec-9-enoyl, n-C16:1) <=> Cardiolipin (tetrahexadec-9-enoyl, n-C16:1) + Glycerol | periplasm | - | - | -
CLPNH161pp: Cardiolipin hydrolase (periplasm, n-C16:1) | Cardiolipin (tetrahexadec-9-enoyl, n-C16:1) + H2O => H+ + 1,2-dihexadec-9-enoyl-sn-glycerol 3-phosphate + Phosphatidylglycerol (dihexadec-9-enoyl, n-C16:1) | periplasm | - | - | -
PLIPA2A161pp: Phospholipase A2 (phosphatidate, n-C16:1) (periplasm) | H2O + 1,2-dihexadec-9-enoyl-sn-glycerol 3-phosphate => 1-hexadec-9-enoyl-sn-glycerol 3-phosphate + H+ + Hexadecenoate (n-C16:1) | periplasm | - | - | -
LPLIPAL1A161pp: Lysophospholipase L1 (2-acylglycerophosphotidate, n-C16:1) (periplasm) | 1-hexadec-9-enoyl-sn-glycerol 3-phosphate + H2O => Glycerol 3-phosphate + H+ + Hexadecenoate (n-C16:1) | periplasm | - | - | -
PLIPA1G161pp: Phospholipase A1 (phosphatidylglycerol, n-C16:1) (periplasm) | H2O + Phosphatidylglycerol (dihexadec-9-enoyl, n-C16:1) => 2-Acyl-sn-glycero-3-phosphoglycerol (n-C16:1) + H+ + Hexadecenoate (n-C16:1) | periplasm | - | - | -
CLPNS180pp: Cardiolipin synthase (periplasmic, n-C18:0) | 2 Phosphatidylglycerol (dioctadecanoyl, n-C18:0) <=> Cardiolipin (tetraoctadecanoyl, n-C18:0) + Glycerol | periplasm | - | - | -
CLPNH180pp: Cardiolipin hydrolase (periplasm, n-C18:0) | Cardiolipin (tetraoctadecanoyl, n-C18:0) + H2O => H+ + 1,2-dioctadecanoyl-sn-glycerol 3-phosphate + Phosphatidylglycerol (dioctadecanoyl, n-C18:0) | periplasm | - | - | -
PAPA180pp: Phosphatidate phosphatase (periplasmic, n-C18:0) | H2O + 1,2-dioctadecanoyl-sn-glycerol 3-phosphate => 1,2-Diacyl-sn-glycerol (dioctadecanoyl, n-C18:0) + Phosphate | periplasm | - | - | -
PLIPA1G180pp: Phospholipase A1 (phosphatidylglycerol, n-C18:0) (periplasm) | H2O + Phosphatidylglycerol (dioctadecanoyl, n-C18:0) => 2-Acyl-sn-glycero-3-phosphoglycerol (n-C18:0) + H+ + Octadecanoate (n-C18:0) | periplasm | - | - | -
PGPP140pp: Phosphatidylglycerol phosphate phosphatase (periplasm, n-C14:0) | H2O + Phosphatidylglycerophosphate (ditetradecanoyl, n-C14:0) => Phosphatidylglycerol (ditetradecanoyl, n-C14:0) + Phosphate | periplasm | - | - | -
PGPP160pp: Phosphatidylglycerol phosphate phosphatase (periplasm, n-C16:0) | H2O + Phosphatidylglycerophosphate (dihexadecanoyl, n-C16:0) => Phosphatidylglycerol (dihexadecanoyl, n-C16:0) + Phosphate | periplasm | 3.1.3.27 | - | -
PGPP161pp: Phosphatidylglycerol phosphate phosphatase (periplasm, n-C16:1) | H2O + Phosphatidylglycerophosphate (dihexadec-9-enoyl, n-C16:1) => Phosphatidylglycerol (dihexadec-9-enoyl, n-C16:1) + Phosphate | periplasm | 3.1.3.27 | - | -
PGPP180pp: Phosphatidylglycerol phosphate phosphatase (periplasm, n-C18:0) | H2O + Phosphatidylglycerophosphate (dioctadecanoyl, n-C18:0) => Phosphatidylglycerol (dioctadecanoyl, n-C18:0) + Phosphate | periplasm | 3.1.3.27 | - | -
PLIPA1E141pp: Phospholipase A1 (phosphatidylethanolamine, n-C14:1) (periplasm) | H2O + Phosphatidylethanolamine (ditetradec-7-enoyl, n-C14:1) => 2-Acyl-sn-glycero-3-phosphoethanolamine (n-C14:1) + H+ + Tetradecenoate (n-C14:1) | periplasm | - | - | -
PLIPA1G181pp: Phospholipase A1 (phosphatidylglycerol, n-C18:1) (periplasm) | H2O + Phosphatidylglycerol (dioctadec-11-enoyl, n-C18:1) => 2-Acyl-sn-glycero-3-phosphoglycerol (n-C18:1) + H+ + Octadecenoate (n-C18:1) | periplasm | - | - | -
PLIPA2A141pp: Phospholipase A2 (phosphatidate, n-C14:1) (periplasm) | H2O + 1,2-ditetradec-7-enoyl-sn-glycerol 3-phosphate => 1-tetradec-7-enoyl-sn-glycerol 3-phosphate + H+ + Tetradecenoate (n-C14:1) | periplasm | 3.1.1.4 | - | -
LPLIPAL1A141pp: Lysophospholipase L1 (2-acylglycerophosphotidate, n-C14:1) (periplasm) | 1-tetradec-7-enoyl-sn-glycerol 3-phosphate + H2O => Glycerol 3-phosphate + H+ + Tetradecenoate (n-C14:1) | periplasm | 3.1.1.5 | - | -
PLIPA2E120pp: Phospholipase A2 (phosphatidylethanolamine, n-C12:0) (periplasm) | H2O + Phosphatidylethanolamine (didodecanoyl, n-C12:0) => 1-Acyl-sn-glycero-3-phosphoethanolamine (n-C12:0) + Dodecanoate (n-C12:0) + H+ | periplasm | - | - | -
LPLIPAL1E120pp: Lysophospholipase L1 (2-acylglycerophosphoethanolamine, n-C12:0) (periplasm) | 1-Acyl-sn-glycero-3-phosphoethanolamine (n-C12:0) + H2O => Dodecanoate (n-C12:0) + Sn-Glycero-3-phosphoethanolamine + H+ | periplasm | - | - | -
SO3R: Sulfite reductase | 5 H+ + 3 NADH + Sulfite => 3 H2O + Hydrogen sulfide + 3 NAD+ | cytosol | - | - | -
CDAPPA181: CDP-Diacylglycerol pyrophostatase (n-C18:1) | CDP-1,2-dioctadec-11-enoylglycerol + H2O => CMP + 2 H+ + 1,2-dioctadec-11-enoyl-sn-glycerol 3-phosphate | cytosol | 3.6.1.26 | - | -
DASYN181: CDP-diacylglycerol synthetase (n-C18:1) | CTP + H+ + 1,2-dioctadec-11-enoyl-sn-glycerol 3-phosphate => CDP-1,2-dioctadec-11-enoylglycerol + Diphosphate | cytosol | 2.7.7.41 | NODE_217_length_2576_cov_2_020008_4 | -